glucose and glucose-1-phosphate degradation in an organism or community that the file does not name
Subsystem of bin_148 (David-Lee86/min-com-choc), a genome-scale metabolic model of an organism or community that the file does not name. It holds 5 reactions and 5 genes.

- H2O + α-D-glucopyranose 1-phosphate → phosphate + D-glucopyranose in the cytosol. D-Glucose-1-phosphate phosphohydrolase, no gene assigned.
- D-glucopyranose + ATP → D-glucopyranose 6-phosphate + ADP + H+ in the cytosol. ATP:D-glucose 6-phosphotransferase, no gene assigned.
- α-D-glucopyranose 1-phosphate ⇌ D-glucopyranose 6-phosphate in the cytosol. alpha-D-Glucose 1-phosphate 1,6-phosphomutase, encoded by (bin_148_contig8_41489_42049_-) or (bin_148_contig8_40407_40553_-) or (bin_148_contig8_40842_41519_-).
- D-glucono-1,5-lactone + H2O → H+ + D-gluconate in the cytosol. D-Glucono-1,5-lactone lactonohydrolase, encoded by bin_148_contig8_50511_51716_-.
- a ubiquinone [cytosol] + D-glucopyranose [extracellular] → a ubiquinol [cytosol] + D-glucono-1,5-lactone [extracellular]. D-glucose:ubiquinone oxidoreductase, encoded by bin_148_contig8_10464_12875_-.

Genes: bin_148_contig8_50511_51716_-, bin_148_contig8_41489_42049_-, bin_148_contig8_40407_40553_-, bin_148_contig8_40842_41519_-, bin_148_contig8_10464_12875_-